Unassigned in Salmonella enterica subsp enterica serovar Agona str 21 H 10
Subsystem of AGORA2 Salmonella enterica subsp enterica serovar Agona str 21 H 10, a genome-scale metabolic model of Salmonella enterica subsp enterica serovar Agona str 21 H 10, version 2.01. It holds 6 reactions and 14 genes.

- H+ + Oxaloacetate -> CO2 + Pyruvate in the cytosol. Oxaloacetate Decarboxylase (EC 1.1.1.38, 1.1.1.40, 4.1.1.-, 4.1.1.3), encoded by SA21_RS15440 or SA21_RS25590 or SA21_RS08845.
- ATP + H+ + Propionate -> Propinol adenylate + Diphosphate in the cytosol. Propanoate:CoA ligase (AMP-forming) irreversible, encoded by WP_000083877.1 or SA21_RS24040.
- Propinol adenylate + CoA <-> AMP + H+ + Propanoyl-CoA in the cytosol. Propinol Adenylate:Coa Ligase (AMP-Forming) Ec:6.2.1.17 Ec:6.2.1.1, encoded by WP_000083877.1 or SA21_RS24040.
- ATP + D-glycerate -> 3-Phospho-D-glycerate + ADP + H+ in the cytosol. ATP:(R)-Glycerate 3-Phosphotransferase Ec:2.7.1.31, encoded by (SA21_RS16925 or WP_000706331.1 or SA21_RS19235 or WP_000706369.1 or WP_000706487.1 or SA21_RS07695) or (SA21_RS26880 or SA21_RS09875).
- Isocitrate + NADP+ <-> oxalatosuccinate(3-) + H+ + NADPH in the cytosol. Isocitrate:NADP+ Oxidoreductase (Decarboxylating) Ec:1.1.1.42, encoded by SA21_RS20295.
- oxalatosuccinate(3-) + H+ -> 2-Oxoglutarate + CO2 in the cytosol. Oxalosuccinate:NADP+ Oxidoreductase (Decarboxylating) Ec:1.1.1.42, encoded by SA21_RS20295.

Genes: SA21_RS15440, SA21_RS25590, SA21_RS08845, SA21_RS20295, WP_000083877.1, SA21_RS24040, SA21_RS16925, WP_000706331.1, SA21_RS19235, WP_000706369.1, WP_000706487.1, SA21_RS07695, SA21_RS26880, SA21_RS09875